One subsystem of AGORA2 Clostridium bolteae 90B8, a genome-scale metabolic model of Clostridium bolteae 90B8, version 2.01: 48 reactions and 47 genes.

- Aldophosphamide + proton + Nicotinamide adenine dinucleotide - reduced <-> Alcophosphamide + Nicotinamide adenine dinucleotide in the cytosol. alcophosphamide:NAD+ oxidoreductase, encoded by WP_002568814.1 or WP_002572911.1 or WP_002569469.1 or HMPREF1097_RS23620 or HMPREF1097_RS13405 or HMPREF1097_RS10355.
- Blasticidin S + Water + proton <-> Deaminohydroxyblasticidin S + Ammonium in the cytosol. Blasticidin-S aminohydrolase, encoded by WP_002568003.1.
- Water + Nicotinamide adenine dinucleotide + o-Formylbenzoic acid <-> 2 proton + Nicotinamide adenine dinucleotide - reduced + Phthalate in the cytosol. 2-carboxybenzaldehyde dehydrogenase, encoded by WP_002564361.1 or HMPREF1097_RS24520.
- 2-Hydroxy-6-oxo-6-(2-carboxyphenyl)-hexa-2,4-dienoate + Water <-> proton + 2-Oxopent-4-enoate + Phthalate in the cytosol. 2-Hydroxy-6-oxo-6-(2-carboxyphenyl)-hexa-2,4-dienoate hydrolase, encoded by HMPREF1097_RS26705.
- 2-Hydroxy-6-oxo-(2-aminophenyl)-hexa-2,4-dienoate + Water <-> anthranilate + proton + 2-Oxopent-4-enoate in the cytosol. 2-Hydroxy-6-oxo-(2-aminophenyl)-hexa-2,4-dienoate benzoylhydrolase, encoded by HMPREF1097_RS26705.
- 2-Hydroxy-6-oxo-octa-2,4-dienoate + Water <-> proton + 2-Oxopent-4-enoate + Propionate in the cytosol. 2-Hydroxy-6-oxo-octa-2,4-dienoate acylhydrolase, encoded by HMPREF1097_RS26705.
- Cyclohexylamine + Water + O2 -> Cyclohexanone + Hydrogen peroxide + Ammonium in the cytosol. Cyclohexylamine:oxygen oxidoreductase (deaminating), encoded by WP_002567592.1 or HMPREF1097_RS29540.
- Cyclohexanone + proton + Nicotinamide adenine dinucleotide - reduced <-> Cyclohexanol + Nicotinamide adenine dinucleotide in the cytosol. cyclohexanol:NAD+ oxidoreductase, encoded by WP_002572146.1.
- (1-Hydroxycyclohexan-1-yl)acetyl-CoA <-> Acetyl-CoA + Cyclohexanone + proton in the cytosol. (1-Hydroxycyclohexan-1-yl)acetyl-CoA cyclohexanone-lyase, encoded by HMPREF1097_RS28275.
- Water + 2,5-Pyrroledione <-> proton + Maleamate in the cytosol. cyclic-imide amidohydrolase (decyclicizing), encoded by HMPREF1097_RS17765 or WP_002572302.1 or WP_002572198.1 or WP_002564883.1 or HMPREF1097_RS16860 or HMPREF1097_RS19845.
- cis-3-Chloro-2-propene-1-ol + Nicotinamide adenine dinucleotide <-> cis-3-Chloroallyl aldehyde + proton + Nicotinamide adenine dinucleotide - reduced in the cytosol. cis-3-Chloro-2-propene-1-ol:NAD+ oxidoreductase, encoded by WP_002569469.1 or HMPREF1097_RS13405 or HMPREF1097_RS23620 or HMPREF1097_RS10355 or WP_002568814.1 or WP_002572911.1.
- Cyclopropylmelamine + Water + proton <-> N-Cyclopropylammeline + Ammonium in the cytosol. Cyromazine hydrolase, encoded by HMPREF1097_RS21295 or WP_002566702.1.
- N-Cyclopropylammeline + Water + proton <-> N-Cyclopropylammelide + Ammonium in the cytosol. N-Cyclopropylammeline Hydrolase, encoded by HMPREF1097_RS21295 or WP_002566702.1.
- N-Cyclopropylammelide + Water + proton <-> Cyanuric acid + Cyclopropylamine in the cytosol. N-Cyclopropylammelide Hydrolase, encoded by HMPREF1097_RS21295 or WP_002566702.1.
- Dichloromethane + Water <-> 2 Hydrochloric Acid + formaldehyde in the cytosol. Dichloromethane chloride-lyase (chloride-hydrolysing), encoded by WP_038295207.1 or WP_002573449.1.
- formaldehyde + Mycothiol + Nicotinamide adenine dinucleotide <-> proton + Nicotinamide adenine dinucleotide - reduced + S-Formylmycothiol in the cytosol. formaldehyde:NAD+ oxidoreductase (mycothiol-formylating), encoded by HMPREF1097_RS24520 or WP_002564361.1.
- 5-Deoxy-5-fluorocytidine + Water + proton <-> 5-Deoxy-5-fluorouridine + Ammonium in the cytosol. 5-deoxy-5-fluorocytidine aminohydrolase, encoded by HMPREF1097_RS15235 or HMPREF1097_RS06695 or WP_002572015.1 or WP_002568855.1.
- 5-Fluorouridine + ATP <-> 5-Fluorouridine monophosphate + ADP in the cytosol. ATP:5-fluorouridine 5-phosphotransferase, encoded by HMPREF1097_RS10060.
- 5-Fluorouracil + proton + 5-Phospho-alpha-D-ribose 1-diphosphate <-> 5-Fluorouridine monophosphate + Diphosphate in the cytosol. 5-fluorouridine monophosphate:diphosphate phospho-alpha-D-ribosyl-transferase, encoded by WP_038281998.1 or WP_002567293.1 or HMPREF1097_RS28465 or WP_002565195.1 or HMPREF1097_RS26635.
- ATP + Guanidinoethyl methyl phosphate <-> ADP + proton + N-Phosphoguanidinoethyl methyl phosphate in the cytosol. ATP:guanidinoethyyl-methyl-phosphate phosphotransferase, encoded by HMPREF1097_RS22335.
- Water + 2-(2-Hydroxyphenyl)benzenesulfinate <-> 2-Hydroxybiphenyl + proton + Sulfite in the cytosol. 2-hydroxybiphenyl-2-sulfinate sulfohydrolase, encoded by HMPREF1097_RS05625.
- Chloral Hydrate + proton + Nicotinamide adenine dinucleotide - reduced -> Trichloroethanol + Water + Nicotinamide adenine dinucleotide in the cytosol. Trichloroethanol:NAD+ Oxidoreductase (EC 1.1.1.1), encoded by HMPREF1097_RS13405 or HMPREF1097_RS23620 or HMPREF1097_RS10355 or WP_002569469.1 or WP_002572911.1 or WP_002568814.1.
- 2-Hydroxy-4-hydroxymethyl-benzaldehyde + Water + Nicotinamide adenine dinucleotide <-> 4-Hydroxymethylsalicylate + 2 proton + Nicotinamide adenine dinucleotide - reduced in the cytosol. 4-Hydroxymethylsalicylaldehyde: NAD+ Oxidoreductase, encoded by HMPREF1097_RS24520 or WP_002564361.1.
- 1-Hydroxy-2-naphthaldehyde + Water + Nicotinamide adenine dinucleotide <-> 1-Hydroxy-2-naphthoate + 2 proton + Nicotinamide adenine dinucleotide - reduced in the cytosol. 1-Hydroxy-2-naphthaldehyde: NAD+ Oxidoreductase, encoded by WP_002564361.1 or HMPREF1097_RS24520.
- 4-Hydroxy-5-phenyltetrahydro-1,3-oxazin-2-one + Nicotinamide adenine dinucleotide <-> 5-Phenyl-1,3-oxazinane-2,4-dione + proton + Nicotinamide adenine dinucleotide - reduced in the cytosol. 4-hydroxy-5-phenyltetrahydro-1,3-oxazin-2-one:NAD+ oxidoreductase, encoded by HMPREF1097_RS23620 or HMPREF1097_RS13405 or HMPREF1097_RS10355 or WP_002569469.1 or WP_002572911.1 or WP_002568814.1.
- 4-Isopropenyl-2-ketocyclohexane-1-carboxyl-CoA + Water <-> 3-Isopropenylpimelyl-CoA + proton in the cytosol. 4-Isopropenyl-2-oxy-cyclohexanecarboxyl-CoA Hydrolase, encoded by HMPREF1097_RS26705.
- 4-Methylbenzyl alcohol + Nicotinamide adenine dinucleotide <-> proton + Nicotinamide adenine dinucleotide - reduced + p-Formyltoluene in the cytosol. 4-Methylbenzyl alcohol:NAD+ oxidoreductase, encoded by WP_002572146.1.
- ATP + Deoxy-5-methylcytidylate <-> 5-Methyldeoxycytidine diphosphate + ADP in the cytosol. ATP:5-methyldeoxycytidine-5-phosphate phosphotransferase, encoded by WP_002564426.1.
- Water + 2-Hydroxy-3-methylbenzaldehyde + Nicotinamide adenine dinucleotide <-> 3-Methylsalicylate + 2 proton + Nicotinamide adenine dinucleotide - reduced in the cytosol. 3-Methylsalicylaldehyde: NAD+ Oxidoreductase, encoded by HMPREF1097_RS24520 or WP_002564361.1.
- Thiopurine + 2 Water + 2 O2 -> 6-Thiourate + 2 Hydrogen peroxide in the cytosol. 6-mercaptopurin:oxygen oxidoreductase, encoded by WP_002569873.1.
- 1-Naphthaldehyde + Water + Nicotinamide adenine dinucleotide <-> alpha-Naphthoic acid + 2 proton + Nicotinamide adenine dinucleotide - reduced in the cytosol. 1-Naphthaldehyde: NAD+ Oxidoreductase, encoded by WP_002564361.1 or HMPREF1097_RS24520.
- 2-Naphthaldehyde + Water + Nicotinamide adenine dinucleotide <-> beta-Naphthoic acid + 2 proton + Nicotinamide adenine dinucleotide - reduced in the cytosol. 2-Naphthaldehyde: NAD+ Oxidoreductase, encoded by HMPREF1097_RS24520 or WP_002564361.1.
- 6-Ketoxycyclohex-1-ene-1-carboxyl-CoA + 2 Water <-> 3-Hydroxypimelyl-CoA + proton in the cytosol. 6-oxocyclohex-1-ene-1-carbonyl-CoA hydrolase (decyclizing), encoded by HMPREF1097_RS26705.
- 6-Oxo-2-hydroxy-7-(4-chlorophenyl)-3,8,8-trichloroocta-2E,4E,7E- trienoate + Water <-> 2-(4-Chlorophenyl)-3,3-dichloropropenoate + proton + 2-Hydroxy-3-chloropenta-2,4-dienoate in the cytosol. 6-Oxo-2-hydroxy-7-(4-chlorophenyl)-3,8,8-trichloroocta-2E,4E,7E-trienoate hydrolase, encoded by HMPREF1097_RS26705.
- Water + Penicillin G <-> 6-Aminopenicillanic acid + proton + phenylacetate in the cytosol. Penicillin amidohydrolase, encoded by WP_007037761.1.
- Water + Penicillin <-> 6-Aminopenicillanic acid + R total + proton in the cytosol. Penicillin amidohydrolase, encoded by WP_007037761.1.
- Nicotinamide adenine dinucleotide + Phenylethyl alcohol <-> proton + Nicotinamide adenine dinucleotide - reduced + phenylacetaldehyde in the cytosol. Phenylethylalcohol:NAD+ oxidoreductase, encoded by WP_002572146.1.
- Styrene oxide <-> phenylacetaldehyde in the cytosol. Styrene-oxide isomerase, encoded by WP_002573455.1.
- Eriodictyol chalcone + O2 <-> Bracteatin + Water in the cytosol. 2,3,4,4,6-pentahydroxychalcone:oxygen oxidoreductase, encoded by WP_038282462.1 or WP_038281429.1 or WP_002572001.1 or WP_002565595.1 or WP_002573502.1.
- 2 Eriodictyol chalcone + O2 <-> 2 Aureusidin + 2 Water in the cytosol. 2,3,4,4,6-pentahydroxychalcone:oxygen oxidoreductase, encoded by WP_038282462.1 or WP_038281429.1 or WP_002565595.1 or WP_002572001.1 or WP_002573502.1.
- Isosalipurpol + O2 <-> Aureusidin + Water in the cytosol. 2,4,4,6-tetrahydroxychalcone:oxygen oxidoreductase, encoded by WP_002573502.1 or WP_002572001.1 or WP_002565595.1 or WP_038281429.1 or WP_038282462.1.
- 2-Phenyl-1,3-propanediol monocarbamate + Nicotinamide adenine dinucleotide <-> 3-Carbamoyl-2-phenylpropionaldehyde + proton + Nicotinamide adenine dinucleotide - reduced in the cytosol. 2-phenyl-1,3-propanediol monocarbamate:NAD+ oxidoreductase, encoded by HMPREF1097_RS23620 or HMPREF1097_RS13405 or HMPREF1097_RS10355 or WP_002569469.1 or WP_002572911.1 or WP_002568814.1.
- O2 + 2 2,3,4,4,6-Peptahydroxychalcone 4-O-glucoside <-> 2 Aureusidin 6-O-glucoside + 2 Water in the cytosol. 2,3,4,4,6-peptahydroxychalcone 4-O-glucoside:oxygen oxidoreductase, encoded by WP_038282462.1 or WP_038281429.1 or WP_002572001.1 or WP_002565595.1 or WP_002573502.1.
- O2 + 2,4,4,6-Tetrahydroxychalcone 4-O-glucoside <-> Aureusidin 6-O-glucoside + Water in the cytosol. 2,4,4,6-tetrahydroxychalcone 4-O-glucoside:oxygen oxidoreductase, encoded by WP_002573502.1 or WP_002572001.1 or WP_002565595.1 or WP_038281429.1 or WP_038282462.1.
- O2 + 2,3,4,4,6-Peptahydroxychalcone 4-O-glucoside <-> Bracteatin 6-O-glucoside + Water in the cytosol. 2,3,4,4,6-peptahydroxychalcone 4-O-glucoside:oxygen oxidoreductase, encoded by WP_002573502.1 or WP_002572001.1 or WP_002565595.1 or WP_038281429.1 or WP_038282462.1.
- Nicotinamide adenine dinucleotide + trans-3-Chloro-2-propene-1-ol <-> proton + Nicotinamide adenine dinucleotide - reduced + trans-3-Chloroallyl aldehyde in the cytosol. trans-3-Chloro-2-propene-1-ol:NAD+ oxidoreductase, encoded by HMPREF1097_RS23620 or HMPREF1097_RS13405 or HMPREF1097_RS10355 or WP_002569469.1 or WP_002572911.1 or WP_002568814.1.
- 6-Thioinosine 5-monophosphate + Water + Nicotinamide adenine dinucleotide <-> 6-Thioxanthine 5-monophosphate + proton + Nicotinamide adenine dinucleotide - reduced in the cytosol. 6-thioinosine 5-monophosphate:NAD+ oxidoreductase, encoded by WP_002569933.1.
- ATP + Viomycin <-> ADP + proton + O-Phosphoviomycin in the cytosol. ATP:viomycin O-phosphotransferase, encoded by WP_002569855.1.

Subsystem: Xenobiotics metabolism